One subsystem of EMBL GEMs Streptococcus mitis B6, a genome-scale metabolic model of Streptococcus mitis B6: 66 reactions and 77 genes.
The model file names no subsystems; reactions are grouped by the subsystem or pathway that their identifiers have in BiGG, VMH, KEGG or MetaCyc, so a group may be only a fragment of its pathway.

1. 4-hydroxy-L-threonine transport
   4-Hydroxy-L-threonine [extracellular space] <=> 4-Hydroxy-L-threonine [periplasm]
   Genes: YP_003447093.1

2. L-alanine transport via ABC system
   ATP [cytosol] + H2O [cytosol] + L-Alanine [extracellular space] => ADP [cytosol] + L-Alanine [cytosol] + H+ [cytosol] + Phosphate [cytosol]
   Genes: YP_003446513.1 and YP_003446514.1 and YP_003446515.1 and YP_003446516.1 and YP_003446517.1

3. Calcium efflux  via ABC system, EC 3.6.3, 3.6.3.8
   ATP [cytosol] + Calcium [cytosol] + H2O [cytosol] => ADP [cytosol] + H+ [cytosol] + Phosphate [cytosol] + Calcium [extracellular space]
   Genes: YP_003446645.1

4. Choline transport via ABC system
   ATP [cytosol] + H2O [cytosol] + Choline [extracellular space] => ADP [cytosol] + Choline [cytosol] + H+ [cytosol] + Phosphate [cytosol]
   Genes: YP_003445633.1 and YP_003445634.1

5. Citrulline reversible transport via proton symport
   H+ [extracellular space] + L-Citrulline [extracellular space] <=> L-Citrulline [cytosol] + H+ [cytosol]

6. Cobalt transport via ABC system
   ATP [cytosol] + H2O [cytosol] + Co2+ [extracellular space] => ADP [cytosol] + Co2+ [cytosol] + H+ [cytosol] + Phosphate [cytosol]
   Genes: (YP_003446909.1 and YP_003446910.1) or (YP_003447162.1 and YP_003447163.1 and YP_003447164.1)

7. COAt
   CoA [extracellular space] <=> CoA [cytosol]

8. L-carnitine transport via ABC system
   ATP [cytosol] + H2O [cytosol] + L-Carnitine [extracellular space] => ADP [cytosol] + L-Carnitine [cytosol] + H+ [cytosol] + Phosphate [cytosol]
   Genes: YP_003445633.1 and YP_003445634.1

9. Cytosine transport in via proton symport
   Cytosine [extracellular space] + H+ [extracellular space] => Cytosine [cytosol] + H+ [cytosol]

10. Copper export via ATPase, EC 3.6.3.4
   ATP [cytosol] + Cu2+ [cytosol] + H2O [cytosol] => ADP [cytosol] + H+ [cytosol] + Phosphate [cytosol] + Cu2+ [extracellular space]
   Genes: YP_003446534.1

11. Diacetyl transport out via proton antiport
   H+ [extracellular space] + Diacetyl [cytosol] => H+ [cytosol] + Diacetyl [extracellular space]

12. D-alanine transport via proton symport
   D-Alanine [extracellular space] + H+ [extracellular space] <=> D-Alanine [cytosol] + H+ [cytosol]
   Genes: YP_003446599.1

13. Dodecanoate transport via proton symport
   Dodecanoate (n-C12:0) [periplasm] + H+ [periplasm] => Dodecanoate (n-C12:0) [cytosol] + H+ [cytosol]

14. Dextrin transport in via proton symport
   H+ [extracellular space] + Dextrin [extracellular space] => H+ [cytosol] + Dextrin [cytosol]

15. Dipeptide transport via ABC system  cgly
   ATP [cytosol] + H2O [cytosol] + Cys-Gly [extracellular space] => ADP [cytosol] + Cys-Gly [cytosol] + H+ [cytosol] + Phosphate [cytosol]
   Genes: YP_003445462.1 and YP_003445463.1 and YP_003445464.1 and YP_003446858.1

16. D-serine transport via proton symport
   H+ [extracellular space] + D-Serine [extracellular space] <=> H+ [cytosol] + D-Serine [cytosol]
   Genes: YP_003446599.1

17. Iron (II) transport via ABC system
   ATP [cytosol] + H2O [cytosol] + Fe2+ [extracellular space] => ADP [cytosol] + Fe2+ [cytosol] + H+ [cytosol] + Phosphate [cytosol]
   Genes: YP_003446110.1

18. Ferric iron uptake, plasma membrane
   Fe3+ [extracellular space] => Fe3+ [cytosol]
   Genes: YP_003446385.1 and YP_003446386.1 and YP_003446387.1

19. D-fructose transport via PEP:Pyr PTS
   Phosphoenolpyruvate [cytosol] + D-Fructose [extracellular space] => D-Fructose 1-phosphate [cytosol] + Pyruvate [cytosol]
   Genes: YP_003446465.1 or (YP_003446157.1 and YP_003446158.1 and YP_003446465.1)

20. D-glucose transport via PEP:Pyr PTS
   Phosphoenolpyruvate [cytosol] + D-Glucose [extracellular space] => D-Glucose 6-phosphate [cytosol] + Pyruvate [cytosol]
   Genes: YP_003446157.1 and YP_003446158.1 and YP_003446506.1

21. L-glutamine transport via ABC system, EC 3.6.3.21
   ATP [cytosol] + H2O [cytosol] + L-Glutamine [extracellular space] => ADP [cytosol] + L-Glutamine [cytosol] + H+ [cytosol] + Phosphate [cytosol]
   Genes: (YP_003446407.1 and YP_003446483.1 and YP_003447041.1) or (YP_003446538.1 and YP_003446539.1 and YP_003446540.1 and YP_003446541.1) or (YP_003446690.1 and YP_003446691.1 and YP_003446692.1 and YP_003446693.1)

22. L-glutamate transport via ABC system, EC 3.6.3.21
   ATP [cytosol] + H2O [cytosol] + L-Glutamate [extracellular space] => ADP [cytosol] + L-Glutamate [cytosol] + H+ [cytosol] + Phosphate [cytosol]
   Genes: YP_003445984.1 and YP_003446919.1

23. Glycine betaine transport via ABC system
   ATP [cytosol] + H2O [cytosol] + Glycine betaine [extracellular space] => ADP [cytosol] + Glycine betaine [cytosol] + H+ [cytosol] + Phosphate [cytosol]
   Genes: YP_003445633.1 and YP_003445634.1

24. Glycine betaine transport via proton symport, reversible
   Glycine betaine [extracellular space] + H+ [extracellular space] <=> Glycine betaine [cytosol] + H+ [cytosol]

25. Glycerol transport via uniport (facilitated diffusion)
   Glycerol [extracellular space] => Glycerol [cytosol]
   Genes: YP_003447129.1

26. Hexadecanoate transport via proton symport
   H+ [periplasm] + Hexadecanoate (n-C16:0) [periplasm] => H+ [cytosol] + Hexadecanoate (n-C16:0) [cytosol]
   Genes: YP_003445382.1

27. L histidine reversible transport via proton symport
   H+ [extracellular space] + L-Histidine [extracellular space] <=> H+ [cytosol] + L-Histidine [cytosol]

28. Ydroxyphenylacetate transport in via proton symporter
   H+ [extracellular space] + 4-Hydroxyphenylacetate [extracellular space] <=> H+ [cytosol] + 4-Hydroxyphenylacetate [cytosol]

29. L-isoleucine transport via ABC system
   ATP [cytosol] + H2O [cytosol] + L-Isoleucine [extracellular space] => ADP [cytosol] + H+ [cytosol] + L-Isoleucine [cytosol] + Phosphate [cytosol]
   Genes: YP_003446513.1 and YP_003446514.1 and YP_003446515.1 and YP_003446516.1 and YP_003446517.1

30. L isoleucine reversible transport via proton symport
   H+ [extracellular space] + L-Isoleucine [extracellular space] <=> H+ [cytosol] + L-Isoleucine [cytosol]
   Genes: YP_003446676.1

31. Lactose transport via PEP:Pyr PTS
   Phosphoenolpyruvate [cytosol] + Lactose [extracellular space] => Pyruvate [cytosol] + Lactose-6-phosphate [cytosol]
   Genes: YP_003446149.1 and YP_003446150.1

32. L-leucine transport via ABC system
   ATP [cytosol] + H2O [cytosol] + L-Leucine [extracellular space] => ADP [cytosol] + H+ [cytosol] + L-Leucine [cytosol] + Phosphate [cytosol]
   Genes: YP_003446513.1 and YP_003446514.1 and YP_003446515.1 and YP_003446516.1 and YP_003446517.1

33. L leucine reversible transport via proton symport
   H+ [extracellular space] + L-Leucine [extracellular space] <=> H+ [cytosol] + L-Leucine [cytosol]
   Genes: YP_003446676.1

34. Maltose transport via ABC system, EC 3.6.3.19
   ATP [cytosol] + H2O [cytosol] + Maltose [extracellular space] => ADP [cytosol] + H+ [cytosol] + Maltose [cytosol] + Phosphate [cytosol]
   Genes: YP_003445302.1 and YP_003445303.1 and YP_003445304.1

35. Maltohexaose transport via ABC system
   ATP [cytosol] + H2O [cytosol] + Maltohexaose [extracellular space] => ADP [cytosol] + H+ [cytosol] + Maltohexaose [cytosol] + Phosphate [cytosol]

36. L-methionine transport via ABC system
   ATP [cytosol] + H2O [cytosol] + L-Methionine [extracellular space] => ADP [cytosol] + H+ [cytosol] + L-Methionine [cytosol] + Phosphate [cytosol]
   Genes: (YP_003446483.1 and YP_003446484.1 and YP_003446681.1) or (YP_003447037.1 and YP_003447038.1 and YP_003447040.1)

37. Magnesium transport via ABC system, EC 3.6.3.2
   ATP [cytosol] + H2O [cytosol] + Magnesium [extracellular space] => ADP [cytosol] + H+ [cytosol] + Magnesium [cytosol] + Phosphate [cytosol]
   Genes: YP_003445780.1 or YP_003447022.1

38. Manganese transport via ABC system, EC 3.6.3.35
   ATP [cytosol] + H2O [cytosol] + Mn2+ [extracellular space] => ADP [cytosol] + H+ [cytosol] + Mn2+ [cytosol] + Phosphate [cytosol]
   Genes: YP_003447120.1

39. Manganese transport in via proton symport
   H+ [extracellular space] + Mn2+ [extracellular space] => H+ [cytosol] + Mn2+ [cytosol]
   Genes: YP_003446342.1

40. Sodium proton antiporter (H:NA is 2)
   Sodium [cytosol] + 2 H+ [extracellular space] => 2 H+ [cytosol] + Sodium [extracellular space]
   Genes: YP_003445826.1

41. Nitrite transport in via proton symport, reversible
   H+ [extracellular space] + Nitrite [extracellular space] <=> H+ [cytosol] + Nitrite [cytosol]
   Genes: YP_003446121.1

42. Octadecanoate transport via proton symport
   H+ [periplasm] + Octadecanoate (n-C18:0) [periplasm] => H+ [cytosol] + Octadecanoate (n-C18:0) [cytosol]

43. Octadecenoate transport via proton symport
   H+ [periplasm] + Octadecenoate (n-C18:1) [periplasm] => H+ [cytosol] + Octadecenoate (n-C18:1) [cytosol]

44. Pdima translocase
   Phthiocerol dimycocerosate A (Mtb) [cytosol] => Phthiocerol dimycocerosate A (Mtb) [extracellular space]

45. Phosphate transport via ABC system, EC 3.6.3.27
   ATP [cytosol] + H2O [cytosol] + Phosphate [extracellular space] => ADP [cytosol] + H+ [cytosol] + 2 Phosphate [cytosol]
   Genes: YP_003445851.1 or (YP_003445847.1 and YP_003445848.1 and YP_003445849.1 and YP_003445850.1 and YP_003445851.1)

46. Phosphate transport in/out via three Na+ symporter
   3 Sodium [extracellular space] + Phosphate [extracellular space] => 3 Sodium [cytosol] + Phosphate [cytosol]
   Genes: YP_003445483.1

47. L-proline transport via ABC system
   ATP [cytosol] + H2O [cytosol] + L-Proline [extracellular space] => ADP [cytosol] + H+ [cytosol] + Phosphate [cytosol] + L-Proline [cytosol]
   Genes: YP_003445633.1 and YP_003445634.1

48. O Phospho L serine transport in via proton symport
   H+ [extracellular space] + O-Phospho-L-serine [extracellular space] <=> H+ [cytosol] + O-Phospho-L-serine [cytosol]

49. Riboflavin transport in via proton symport
   H+ [extracellular space] + Riboflavin [extracellular space] => H+ [cytosol] + Riboflavin [cytosol]

50. L serine reversible transport via proton symport
   H+ [extracellular space] + L-Serine [extracellular space] <=> H+ [cytosol] + L-Serine [cytosol]
   Genes: YP_003446599.1

51. Sulfate transport in via proton symport
   H+ [extracellular space] + Sulfate [extracellular space] => H+ [cytosol] + Sulfate [cytosol]

52. Spermidine transport via ABC system, EC 3.6.3.31
   ATP [cytosol] + H2O [cytosol] + Spermidine [extracellular space] => ADP [cytosol] + H+ [cytosol] + Phosphate [cytosol] + Spermidine [cytosol]
   Genes: YP_003445858.1 and YP_003445859.1 and YP_003445860.1 and YP_003445861.1

53. Sulfur diffusion
   Sulfur [extracellular space] <=> Sulfur [cytosol]
   Genes: none (spontaneous)

54. Succinate efflux via proton symport
   H+ [cytosol] + Succinate [cytosol] => H+ [extracellular space] + Succinate [extracellular space]

55. Sucrose transport via PEP:Pyr PTS
   Phosphoenolpyruvate [cytosol] + Sucrose [extracellular space] => Pyruvate [cytosol] + Sucrose 6-phosphate [cytosol]
   Genes: YP_003446157.1 and YP_003446158.1 and YP_003446717.1

56. Trehalose transport via PEP:Pyr PTS, EC 2.7.1.69
   Phosphoenolpyruvate [cytosol] + Trehalose [extracellular space] => Pyruvate [cytosol] + Alpha,alpha'-Trehalose 6-phosphate [cytosol]
   Genes: YP_003446157.1 and YP_003446158.1 and YP_003446717.1

57. Tetradecanoate transport via proton symport
   H+ [periplasm] + Tetradecanoate (n-C14:0) [periplasm] => H+ [cytosol] + Tetradecanoate (n-C14:0) [cytosol]

58. Uracil transport in via proton symport
   H+ [extracellular space] + Uracil [extracellular space] => H+ [cytosol] + Uracil [cytosol]
   Genes: YP_003446354.1

59. Urate permease
   H+ [extracellular space] + Urate [extracellular space] <=> H+ [cytosol] + Urate [cytosol]
   Genes: YP_003445645.1

60. L-valine transport via ABC system
   ATP [cytosol] + H2O [cytosol] + L-Valine [extracellular space] => ADP [cytosol] + H+ [cytosol] + Phosphate [cytosol] + L-Valine [cytosol]
   Genes: YP_003446513.1 and YP_003446514.1 and YP_003446515.1 and YP_003446516.1 and YP_003446517.1

61. L valine reversible transport via proton symport
   H+ [extracellular space] + L-Valine [extracellular space] <=> H+ [cytosol] + L-Valine [cytosol]
   Genes: YP_003446676.1

62. Xanthine transport in via proton symport
   H+ [extracellular space] + Xanthine [extracellular space] => H+ [cytosol] + Xanthine [cytosol]
   Genes: YP_003445645.1

63. Formate transport in via proton symport
   Formate [extracellular space] + H+ [extracellular space] => Formate [cytosol] + H+ [cytosol]
   Genes: YP_003446121.1

64. Formate transport out via proton antiport
   Formate [cytosol] + H+ [extracellular space] => H+ [cytosol] + Formate [extracellular space]
   Genes: YP_003446121.1

65. Zinc transport out via antiport
   Zinc [cytosol] + H+ [extracellular space] + Potassium [extracellular space] => H+ [cytosol] + Potassium [cytosol] + Zinc [extracellular space]
   Genes: YP_003445636.1

66. Zinc transport via ABC system, EC 3.6.3.5
   ATP [cytosol] + H2O [cytosol] + Zinc [extracellular space] => ADP [cytosol] + H+ [cytosol] + Phosphate [cytosol] + Zinc [cytosol]
   Genes: YP_003447120.1 or (YP_003446254.1 and YP_003447121.1 and YP_003447122.1)

Genes: YP_003447093.1, YP_003446513.1, YP_003446514.1, YP_003446515.1, YP_003446516.1, YP_003446517.1, YP_003446645.1, YP_003445633.1, YP_003445634.1, YP_003446909.1, YP_003446910.1, YP_003447162.1, YP_003447163.1, YP_003447164.1, YP_003446534.1, YP_003446599.1, YP_003445462.1, YP_003445463.1, YP_003445464.1, YP_003446858.1, YP_003446110.1, YP_003446385.1, YP_003446386.1, YP_003446387.1, YP_003446121.1, YP_003446465.1, YP_003446157.1, YP_003446158.1, YP_003446506.1, YP_003446407.1, YP_003446483.1, YP_003447041.1, YP_003446538.1, YP_003446539.1, YP_003446540.1, YP_003446541.1, YP_003446690.1, YP_003446691.1, YP_003446692.1, YP_003446693.1, YP_003445984.1, YP_003446919.1, YP_003447129.1, YP_003445382.1, YP_003446676.1, YP_003446149.1, YP_003446150.1, YP_003445302.1, YP_003445303.1, YP_003445304.1, YP_003446484.1, YP_003446681.1, YP_003447037.1, YP_003447038.1, YP_003447040.1, YP_003445780.1, YP_003447022.1, YP_003447120.1, YP_003446342.1, YP_003445826.1, YP_003445851.1, YP_003445847.1, YP_003445848.1, YP_003445849.1, YP_003445850.1, YP_003445483.1, YP_003445858.1, YP_003445859.1, YP_003445860.1, YP_003445861.1, YP_003446717.1, YP_003446354.1, YP_003445645.1, YP_003445636.1, YP_003446254.1, YP_003447121.1, YP_003447122.1

Subsystem: Transport